One subsystem of AGORA2 Salmonella enterica subsp enterica serovar Typhi str Ty2, a genome-scale metabolic model of Salmonella enterica subsp enterica serovar Typhi str Ty2, version 2.01: 3 reactions and 4 genes.

- p-Hydroxyphenylethanolamine <-> (4-hydroxyphenyl)acetaldehyde + Ammonium in the cytosol. Octopamine hydro-lyase (deaminating), encoded by WP_001530644.1 or T_RS02900.
- FAD + H2O + trimethylamine -> FADH2 + H+ + Trimethylamine N-oxide in the cytosol. NADH:trimethylamine-N-oxide oxidoreductase, irreversible, encoded by WP_000790669.1 or T_RS18800.
- 2 H+ + NADH + Trimethylamine N-oxide -> H2O + NAD+ + trimethylamine in the cytosol. NADH:trimethylamine-N-oxide oxidorductase, irreversible, encoded by T_RS18800 or WP_000790669.1.

Subsystem: Primary amine metabolism